One subsystem of Lactobacillus_SEED_model (BioSystemsUM/merlinv4_paper), a genome-scale metabolic model of Lactiplantibacillus plantarum WCFS1: 13 reactions and 18 genes.
The model file names no subsystems; reactions are grouped by the subsystem or pathway that their identifiers have in BiGG, VMH, KEGG or MetaCyc, so a group may be only a fragment of its pathway.

- NAD + Xylitol ⇌ NADH + H+ + D-Lyxulose in the cytosol_0. Xylitol:NAD+ 2-oxidoreductase (D-xylulose-forming) (EC 1.1.1.9), encoded by lp_1817.
- Xylose ⇌ D-Lyxulose in the cytosol_0. D xylose aldose ketose isomerase (EC 5.3.1.5), encoded by lp_2502.
- ATP + D-Ribulose ⇌ ADP + H+ + D-Ribulose5-phosphate in the cytosol_0. ATP:D-ribulose 5-phosphotransferase (EC 2.7.1.16, 2.7.1.47), encoded by lp_3556 or lp_0113.
- UTP + Glucose-1-phosphate ⇌ PPi + UDP-glucose in the cytosol_0. UTP:alpha-D-glucose-1-phosphate uridylyltransferase (EC 2.7.7.9), encoded by lp_0757.
- H2O + Digalacturonate ⇌ 2 D-Galacturonate in the cytosol_0. rxn05122 (EC 3.2.1.67), encoded by lp_3641.
- NAD + 2-keto-3-deoxygluconate ⇌ NADH + H+ + 2,5-Diketo-3-deoxy-D-gluconate in the cytosol_0. 2-Dehydro-3-deoxy-D-gluconate:NAD+ 5-oxidoreductase (EC 1.1.1.125, 1.1.1.127), encoded by lp_3500 or lp_3500.
- ATP + L-Lyxulose ⇌ ADP + H+ + L-Xylulose 1-phosphate in the cytosol_0. ATP L xylulose 1 phosphotransferase (EC 2.7.1.5), encoded by lp_3595.
- L-Xylulose 1-phosphate ⇌ Glycerone-phosphate + Glycolaldehyde in the cytosol_0. L xylulose 1 phosphate glycolaldehyde lyase glycerone phosphate forming (EC 4.1.2.19), encoded by lp_2659 or lp_3551.
- NADP + L-Lyxitol ⇌ NADPH + H+ + L-Arabinose in the cytosol_0. L-Arabitol:NADP+ 1-oxidoreductase (EC 1.1.1.21), encoded by lp_3403 or lp_0136.
- L-Arabinose ⇌ L-Ribulose in the cytosol_0. L Arabinose aldose ketose isomerase (EC 5.3.1.4), encoded by lp_3554 or lp_2384.
- ATP + L-Ribulose ⇌ ADP + H+ + L-ribulose-5-phosphate in the cytosol_0. ATP:L-ribulose 5-phosphotransferase (EC 2.7.1.16), encoded by lp_3556.
- L-ribulose-5-phosphate ⇌ D-Xylulose5-phosphate in the cytosol_0. L-ribulose-5-phosphate 4-epimerase (EC 5.1.3.4), encoded by lp_3555.
- L-ribulose-5-phosphate ⇌ L-Xylulose 5-phosphate in the cytosol_0. L-ribulose-5-phosphate 3-epimerase (EC 5.-.-.-, 5.1.3.1, 5.1.3.22), encoded by lp_0826 or lp_1731 or lp_3487.

Genes: lp_1817, lp_3555, lp_3556, lp_0113, lp_3554, lp_2384, lp_2502, lp_0757, lp_3641, lp_3500, lp_3595, lp_0826, lp_1731, lp_3487, lp_3403, lp_0136, lp_2659, lp_3551

Subsystem: Pentose and glucuronate interconversions